One subsystem of 1196176.3 (emmamglass/PATHGENN), a genome-scale metabolic model of Listeria monocytogenes serotype 1/2a str. 88-0478: 19 reactions and 29 genes.
The model file names no subsystems; reactions are grouped by the subsystem or pathway that their identifiers have in BiGG, VMH, KEGG or MetaCyc, so a group may be only a fragment of its pathway.
The model names genes by KEGG entries, such as cthm:CFE_0449. These are probably homologs, not this organism's own genes.

1. 2-Oxosuccinamate amidohydrolase, EC 3.5.1.-, 3.5.1.3
   2-Oxosuccinamate + H2O <=> Oxaloacetate + NH3  (cytosol)
   Genes: cthm:CFE_0449 or lmn:LM5578_0327

2. 2-oxoglutarate-glutamate aminotransferase, EC 2.6.1.1
   2-Oxoglutarate + L-Aspartate <=> L-Glutamate + Oxaloacetate  (cytosol)
   Genes: pfu:PF0522 or lmn:LM5578_2098

3. Glutamate Dehydrogenase 2, EC 1.4.1.3, 1.4.1.4
   H2O + NADP + L-Glutamate <=> NADPH + NH3 + 2-Oxoglutarate + H+  (cytosol)
   Genes: mbj:KQ51_01037 or lmn:LM5578_1934 or lmo:lmo0560 or lmn:LM5578_1933

4. 2-Oxoglutaramate amidohydrolase, EC 3.5.1.-, 3.5.1.111, 3.5.1.3
   2-Oxoglutaramate + H2O <=> 2-Oxoglutarate + NH3  (cytosol)
   Genes: cthm:CFE_0449 or lmn:LM5578_0327

5. ALT, EC 2.6.1.2
   L-Alanine + 2-Oxoglutarate <=> Pyruvate + L-Glutamate  (cytosol)
   Genes: lrn:CMV25_06685

6. L-Alanine:NAD+ oxidoreductase (deaminating), EC 1.4.1.1
   H2O + NAD + L-Alanine <=> NADH + NH3 + Pyruvate + H+  (cytosol)
   Genes: lmn:LM5578_1725

7. GOGAT, EC 1.4.1.13
   NADP + 2 L-Glutamate <=> NADPH + 2-Oxoglutarate + L-Glutamine + H+  (cytosol)
   Genes: lmn:LM5578_1934 or lmn:LM5578_1933

8. Glucosamine--Fructose-6-Phosphate Aminotransferase (Isomerizing), EC 2.6.1.16
   L-Glutamine + D-fructose-6-phosphate <=> L-Glutamate + D-Glucosamine phosphate  (cytosol)
   Genes: pseg:D3H65_15160 or lmn:LM5578_0806 or aar:Acear_2105

9. Glutamate-Ammonia Ligase, EC 6.3.1.2
   ATP + NH3 + L-Glutamate => ADP + Phosphate + L-Glutamine + H+  (cytosol)
   Genes: lmo:lmo1299

10. GLUN, EC 3.5.1.2, 3.5.1.38, 6.3.5.4
   H2O + L-Glutamine => NH3 + L-Glutamate  (cytosol)
   Genes: haxi:HAALTHF_04080n or lmo:lmo1835 or lmo:lmo1836

11. GLUDC, EC 4.1.1.15
   L-Glutamate + H+ => GABA + CO2  (cytosol)
   Genes: lmn:LM5578_0480 or lmn:LM5578_2562 or lmn:LM5578_2629

12. AS, EC 6.3.5.4
   H2O + ATP + L-Aspartate + L-Glutamine => PPi + AMP + L-Glutamate + 2 H+ + L-Asparagine  (cytosol)
   Genes: lmo:lmo1663

13. ASNN, EC 3.5.1.1, 3.5.1.38
   L-Asparagine + H2O => NH3 + L-Aspartate  (cytosol)
   Genes: lec:LGMK_02530 or lmo:lmo1940

14. L-ASPARTATE-OXIDASE-RXN, EC 1.4.3.16, 1.4.3.2
   H2O + O2 + L-Aspartate => NH3 + H2O2 + Oxaloacetate  (cytosol)
   Genes: lmn:LM5578_2225

15. L-Aspartate ammonia-lyase, EC 3.5.1.38, 4.3.1.1
   L-Aspartate <=> NH3 + Fumarate  (cytosol)
   Genes: nev:NTE_00759

16. 2-(Nomega-L-arginino)succinate arginine-lyase (fumarate-forming), EC 4.3.2.1
   L-Argininosuccinate <=> L-Arginine + Fumarate  (cytosol)
   Genes: lmn:LM5578_2293 or cbol:CGC65_22565

17. ARGSS, EC 6.3.4.5
   ATP + L-Aspartate + Citrulline => PPi + AMP + 2 H+ + L-Argininosuccinate  (cytosol)
   Genes: lmn:LM5578_2292

18. Succinate-Semialdehyde Dehydrogenase (Nad(P)+), EC 1.2.1.16, 1.2.1.79
   4-Oxobutanoate + H2O + NADP <=> NADPH + Succinate + 2 H+  (cytosol)
   Genes: lmo:lmo0913

19. Succinate-semialdehyde dehydrogenase, EC 1.2.1.16, 1.2.1.24
   H2O + NAD + 4-Oxobutanoate <=> NADH + Succinate + 2 H+  (cytosol)
   Genes: lmo:lmo0913

Subsystem: Alanine, aspartate and glutamate metabolism